Methane metabolism in Sulfolobus islandicus (strain M.16.27)
Subsystem of Path2Models BMID000000141054, a genome-scale metabolic model of Sulfolobus islandicus (strain M.16.27). It holds 23 reactions and 70 genes.
The model assigns no subsystems; reactions are grouped by the KEGG pathway of their KEGG reaction, so a group may be only a fragment of its pathway. Arrows are two-way because the pipeline did not curate directions.

reaction | equation | compartment | EC | gene rule | PMID
MNXR2184_i: D-fructose-1,6-bisphosphate D-glyceraldehyde-3-phosphate-lyase (glycerone-phosphate-forming) | D-fructofuranose 1,6-bisphosphate(4-) <-> D-glyceraldehyde 3-phosphate + glycerone phosphate | intracellular | 4.1.2.13 | fbp or M1627_RS11190 or MetaCyc_GH3D_2311_MONOMER | -
MNXR39683_i: D-Fructose-1,6-bisphosphate 1-phosphohydrolase | H2O + D-fructofuranose 1,6-bisphosphate(4-) <-> beta-D-fructofuranose 6-phosphate(2-) + phosphate | intracellular | 3.1.3.11 | fbp | -
MNXR36673_i: D-arabino-hex-3-ulose-6-phosphate isomerase | beta-D-fructofuranose 6-phosphate(2-) <-> D-arabino-hex-3-ulose 6-phosphate(2-) | intracellular | 5.3.1.27 | hxlB or MetaCyc_GH3D_2149_MONOMER | -
MNXR5933_i: D-arabino-hex-3-ulose-6-phosphate formaldehyde-lyase (D-ribulose-5-phosphate-forming) | D-ribulose 5-phosphate(2-) + formaldehyde <-> D-arabino-hex-3-ulose 6-phosphate(2-) | intracellular | 4.1.2.-, 4.1.2.43 | M1627_RS10110 | -
MNXR39694_i: ATP:D-fructose-6-phosphate 1-phosphotransferase | H(+) + D-fructofuranose 1,6-bisphosphate(4-) + ADP <-> ATP + beta-D-fructofuranose 6-phosphate(2-) | intracellular | 2.7.1.11 | fbp | -
MNXR453_i: Acetate:CoA ligase (AMP-forming) | diphosphate(3-) + AMP + acetyl-CoA(4-) <-> CoA + acetate + ATP | intracellular | 6.2.1.1 | M1627_RS00160 or M1627_RS03285 or M1627_RS03335 or M1627_RS03385 or M1627_RS03495 or M1627_RS04545 or acs or MetaCyc_GH3D_2622_MONOMER | -
MNXR4381_i: phosphate:oxaloacetate carboxy-lyase (adding phosphate;phosphoenolpyruvate-forming) | H(+) + oxaloacetate + phosphate <-> CO(2) + H2O + phosphoenolpyruvate | intracellular | 4.1.1.31 | ppcA or M1627_RS02070 | -
MNXR56605_i: pyruvate:ferredoxin 2-oxidoreductase (CoA-acetylating) | H(+) + CO(2) + reduced ferredoxin + acetyl-CoA(4-) <-> CoA + oxidized ferredoxin + pyruvate | intracellular | 1.2.7.-, 1.2.7.1 | M1627_RS01715 or M1627_RS01720 or M1627_RS01725 or M1627_RS01910 or M1627_RS01915 or M1627_RS01920 or M1627_RS01925 or M1627_RS13165 or M1627_RS13170 or M1627_RS13175 or porB or M1627_RS04220 or M1627_RS04225 or M1627_RS04230 or M1627_RS04240 or M1627_RS05825 or M1627_RS13055 or M1627_RS14060 or MetaCyc_GH3D_352_MONOMER or MetaCyc_GH3D_390_MONOMER or MetaCyc_GH3D_391_MONOMER or MetaCyc_GH3D_2721_MONOMER or MetaCyc_GH3D_2722_MONOMER or MetaCyc_GH3D_2724_MONOMER | -
MNXR4414_i: ATP:pyruvate,water phosphotransferase | H2O + pyruvate + ATP <-> 2 H(+) + AMP + phosphoenolpyruvate + phosphate | intracellular | 2.7.9.2 | ppsA or pyk or MetaCyc_GH3D_1431_MONOMER or MetaCyc_GH3D_2646_MONOMER | -
MNXR1898_i: 2-phospho-D-glycerate hydro-lyase (phosphoenolpyruvate-forming) | H2O + phosphoenolpyruvate <-> 2-phospho-D-glycerate | intracellular | 4.2.1.11 | eno or MetaCyc_GH3D_1403_MONOMER | -
MNXR4195_i: 2-Phospho-D-glycerate 2,3-phosphomutase | 3-phospho-D-glycerate <-> 2-phospho-D-glycerate | intracellular | 5.4.2.1, 5.4.2.4 | M1627_RS00255 or M1627_RS09020 or MetaCyc_GH3D_53_MONOMER or MetaCyc_GH3D_1869_MONOMER | -
MNXR2757_i: ATP:(R)-glycerate 2-phosphotransferase | H(+) + 2-phospho-D-glycerate + ADP <-> D-glycerate + ATP | intracellular | 2.7.1.165, 2.7.1.31 | M1627_RS07915 or MetaCyc_GH3D_1645_MONOMER | -
MNXR2769_i: D-Glycerate:NAD+ 2-oxidoreductase | H(+) + NADH(2-) + 3-hydroxypyruvate <-> D-glycerate + NAD(+) | intracellular | 1.1.1.26, 1.1.1.29, 1.1.1.79, 1.1.1.81 | - | -
MNXR3464_i: (S)-malate:NAD+ oxidoreductase | H(+) + NADH(2-) + oxaloacetate <-> NAD(+) + (S)-malate | intracellular | 1.1.1.299, 1.1.1.37, 1.1.1.38 | M1627_RS13970 or MetaCyc_GH3D_1760_MONOMER | -
MNXR4184_i: 3-Phospho-D-glycerate:NAD+ 2-oxidoreductase | H(+) + NADH(2-) + 3-phospho-hydroxypyruvate <-> 3-phospho-D-glycerate + NAD(+) | intracellular | 1.1.1.95 | M1627_RS06820 | -
MNXR4857_i: (R)-2-hydroxyacid:NAD+ oxidoreductase | H(+) + NADH(2-) + 3-sulfonatopyruvate(2-) <-> (R)-3-sulfolactate + NAD(+) | intracellular | 1.1.1.-, 1.1.1.272, 1.1.1.337 | M1627_RS02250 | -
MNXR2200_i: Formate:NAD+ oxidoreductase | formate + NAD(+) <-> NADH(2-) + CO(2) | intracellular | 1.2.1.2 | fdhF or fdhF or MetaCyc_GH3D_1297_MONOMER or MetaCyc_GH3D_2643_MONOMER | -
MNXR6148_i: formate:NADP+ oxidoreductase | formate + NADP(+) <-> CO(2) + NADPH | intracellular | 1.2.1.2, 1.2.1.43 | fdhF or fdhF or MetaCyc_GH3D_1297_MONOMER or MetaCyc_GH3D_2643_MONOMER | -
MNXR36055_i: Coenzyme B:coenzyme M:methanophenazine oxidoreductase | methanophenazine + coenzyme M + Coenzyme B <-> CoM-S-S-CoB(4-) + dihydromethanophenazine | intracellular | 1.8.98.1 | M1627_RS05780 or M1627_RS05785 or M1627_RS05795 or M1627_RS05800 or M1627_RS05805 | -
MNXR2619_i: 5,10-Methylenetetrahydrofolate:glycine hydroxymethyltransferase | (6R)-5,10-methylenetetrahydrofolate + H2O + glycine <-> L-serine + (6S)-5,6,7,8-tetrahydrofolate | intracellular | 2.1.2.1 | glyA or gcvT or MetaCyc_GH3D_1759_MONOMER | -
MNXR18595_i: 5,10-methylenetetrahydromethanopterin:glycine hydroxymethyltransferase | H2O + glycine + 5,10-methylenetetrahydromethanopterin(3-) <-> L-serine + 5,6,7,8-tetrahydromethanopterin(3-) | intracellular | 2.1.2.-, 2.1.2.1 | glyA | -
MNXR18594_i: carbon monoxide dehydrogenase/acetyl-CoA synthase (CODH/ACS) | H(+) + acetyl-CoA(4-) + 5,6,7,8-tetrahydromethanopterin(3-) <-> CoA + 5-methyl-5,6,7,8-tetrahydromethanopterin + carbon monoxide(1+) | intracellular | 1.2.7.4, 1.2.99.2, 2.1.1.245, 2.3.1.-, 2.3.1.169 | cutC or cutB or cutA or cutC or cutB | -
MNXR5465_i: L-Serine:glyoxylate aminotransferase | L-serine + glyoxylate <-> glycine + 3-hydroxypyruvate | intracellular | 2.6.1.45 | glyA | -

Genes: fbp, M1627_RS11190, MetaCyc_GH3D_2311_MONOMER, eno, MetaCyc_GH3D_1403_MONOMER, M1627_RS00255, M1627_RS09020, MetaCyc_GH3D_53_MONOMER, MetaCyc_GH3D_1869_MONOMER, M1627_RS01715, M1627_RS01720, M1627_RS01725, M1627_RS01910, M1627_RS01915, M1627_RS01920, M1627_RS01925, M1627_RS13165, M1627_RS13170, M1627_RS13175, porB, M1627_RS04220, M1627_RS04225, M1627_RS04230, M1627_RS04240, M1627_RS05825, M1627_RS13055, M1627_RS14060, MetaCyc_GH3D_352_MONOMER, MetaCyc_GH3D_390_MONOMER, MetaCyc_GH3D_391_MONOMER, MetaCyc_GH3D_2721_MONOMER, MetaCyc_GH3D_2722_MONOMER, MetaCyc_GH3D_2724_MONOMER, M1627_RS00160, M1627_RS03285, M1627_RS03335, M1627_RS03385, M1627_RS03495, M1627_RS04545, acs, MetaCyc_GH3D_2622_MONOMER, M1627_RS13970, MetaCyc_GH3D_1760_MONOMER, M1627_RS07915, MetaCyc_GH3D_1645_MONOMER, M1627_RS10110, hxlB, MetaCyc_GH3D_2149_MONOMER, M1627_RS06820, glyA, gcvT, MetaCyc_GH3D_1759_MONOMER, M1627_RS02250, ppcA, M1627_RS02070, ppsA, pyk, MetaCyc_GH3D_1431_MONOMER, MetaCyc_GH3D_2646_MONOMER, fdhF, MetaCyc_GH3D_1297_MONOMER, MetaCyc_GH3D_2643_MONOMER, cutC, cutB, cutA, M1627_RS05780, M1627_RS05785, M1627_RS05795, M1627_RS05800, M1627_RS05805